mannosylfructose biosynthesis in Escherichia coli str. K-12 substr. MG1655
Subsystem of results_no_weight_file (opencobra/cobratoolbox), a genome-scale metabolic model of Escherichia coli str. K-12 substr. MG1655. It holds 6 reactions.
The model file names no subsystems; reactions are grouped by the subsystem or pathway that their identifiers have in BiGG, VMH, KEGG or MetaCyc, so a group may be only a fragment of its pathway.

1. GDP-mannose: D-fructose-6-phosphate 2-alpha-D-mannosyltransferase
   f6p + GDP-D-mannose ⇌ GDP C10H12N5O11P2 + Mannosylfructose 6-phosphate  (cytosol)

2. beta-D-fructofuranosyl-alpha-D-mannopyranoside-6F-phosphatephosphohydrolase
   H2O + Mannosylfructose 6-phosphate ⇌ Phosphate + Mannosylfructose  (cytosol)

3. GDP-mannose: D-fructose-6-phosphate 2-alpha-D-mannosyltransferase
   f6p + GDP-D-mannose ⇌ GDP C10H12N5O11P2 + Mannosylfructose 6-phosphate  (extracellular space)

4. beta-D-fructofuranosyl-alpha-D-mannopyranoside-6F-phosphatephosphohydrolase
   H2O + Mannosylfructose 6-phosphate ⇌ Phosphate + Mannosylfructose  (extracellular space)

5. GDP-mannose: D-fructose-6-phosphate 2-alpha-D-mannosyltransferase
   f6p + GDP-D-mannose ⇌ GDP C10H12N5O11P2 + Mannosylfructose 6-phosphate  (periplasm)

6. beta-D-fructofuranosyl-alpha-D-mannopyranoside-6F-phosphatephosphohydrolase
   H2O + Mannosylfructose 6-phosphate ⇌ Phosphate + Mannosylfructose  (periplasm)